Glycosphingolipid biosynthesis-lacto and neolacto series in Homo sapiens
Subsystem of genericHuman2 (SysBioChalmers/LiverCellMetabolismSimulation), a genome-scale metabolic model of Homo sapiens. It holds 51 reactions and 27 genes.

reaction | equation | compartment | EC | gene rule | PMID
Lactosylceramide 1, 3-N-Acetyl-Beta-D-Glucosaminyltransferase | LacCer pool + UDP-N-acetylglucosamine => lc3Cer + UDP | cytosol | 2.4.1.206 | B3GNT5 | -
Glucosaminylgalactosylglucosylceramide Beta-Galactosyltransferase | lc3Cer + UDP-galactose => lc4Cer + UDP | cytosol | 2.4.1.86 | B3GALT2 or B3GALT1 or B3GALT5 | - Closed in the default model.
HMR_0861 | CMP-N-acetylneuraminate + lc4Cer => 3-isoLM1 + CMP | cytosol | 2.4.99.6 | ST3GAL4 or ST3GAL3 | - Closed in the default model.
HMR_0862 | 3-isoLM1 + GDP-L-fucose => fuc-3-isoLM1 + GDP | cytosol | 2.4.1.65 | FUT5 or FUT6 or FUT3 | - Closed in the default model.
HMR_0863 | GDP-L-fucose + lc4Cer => fuc-Lc4Cer + GDP | cytosol | 2.4.1.65 | FUT5 or FUT6 or FUT3 | - Closed in the default model.
Galactoside 2-Alpha-L-Fucosyltransferase | GDP-L-fucose + lc4Cer => GDP + IV2Fuc-Lc4Cer | cytosol | 2.4.1.69 | FUT1 or FUT2 | - Closed in the default model.
HMR 0867 | IV2Fuc-Lc4Cer + UDP-N-acetyl-D-galactosamine => type I A glycolipid + UDP | cytosol | 2.4.1.40 | ABO or ENSG00000256062 | - Closed in the default model.
3-Galactosyl-N-Acetylglucosaminide 4-Alpha-L-Fucosyltransferase | GDP-L-fucose + type I A glycolipid => fucacgalfucgalacglcgalgluside heparan sulfate + GDP | cytosol | 2.4.1.65 | FUT5 or FUT6 or FUT3 | - Closed in the default model.
Fucosylgalactoside 3-Alpha-Galactosyltransferase | IV2Fuc-Lc4Cer + UDP-galactose => type I B glycolipid + UDP | cytosol | 2.4.1.37 | ABO or ENSG00000256062 | - Closed in the default model.
3-Galactosyl-N-Acetylglucosaminide 4-Alpha-L-Fucosyltransferase | G00040 + GDP <=> GDP-L-fucose + type I B glycolipid | cytosol | 2.4.1.65 | FUT5 or FUT6 or FUT3 | -
HMR_0866 | G00038 + GDP-L-fucose => GDP + type I B glycolipid | cytosol | 2.4.1.69 | FUT1 or FUT2 | - Closed in the default model.
HMR_0871 | GDP-L-fucose + IV2Fuc-Lc4Cer => GDP + IV2Fuc,III4Fuc-Lc4Cer | cytosol | 2.4.1.65 | FUT5 or FUT6 or FUT3 | - Closed in the default model.
4-Galactosyl-N-Acetylglucosaminide 3-Alpha-L-Fucosyltransferase | GDP-L-fucose + sialyl-3-paragloboside => GDP + IV3NeuAc,III3Fuc-nLc4Cer | cytosol | 2.4.1.152, 2.4.1.- | FUT9 or FUT7 or FUT4 | - Closed in the default model.
HMR_0880 | GDP-L-fucose + nLc5Cer(G00051) => GDP + type II B antigen | cytosol | 2.4.1.69 | FUT1 or FUT2 | - Closed in the default model.
HMR_0882 | GDP-L-fucose + IV2Fuc-nLc4Cer => GDP + III3,IV2Fuc-nLc4Cer | cytosol | 2.4.1.152, 2.4.1.- | FUT9 or FUT7 or FUT4 | - Closed in the default model.
HMR_0883 | GDP-L-fucose + paragloboside => GDP + IV2Fuc-nLc4Cer | cytosol | 2.4.1.69 | FUT1 or FUT2 | - Closed in the default model.
HMR_0881 | IV2Fuc-nLc4Cer + UDP-galactose => type II B antigen + UDP | cytosol | 2.4.1.37 | ABO or ENSG00000256062 | - Closed in the default model.
HMR_0884 | IV2Fuc-nLc4Cer + UDP-N-acetyl-D-galactosamine => type II A antigen + UDP | cytosol | 2.4.1.40 | ABO or ENSG00000256062 | - Closed in the default model.
HMR_0885 | type II A antigen + UDP-galactose => G00057 + UDP | cytosol | 2.4.1.- | - | -
HMR_0886 | G00057 + GDP-L-fucose => GDP + type III H glycolipid | cytosol | 2.4.1.69 | FUT1 or FUT2 | - Closed in the default model.
HMR_0887 | type III H glycolipid + UDP-N-acetyl-D-galactosamine => type III A glycolipid + UDP | cytosol | 2.4.1.40 | ABO or ENSG00000256062 | - Closed in the default model.
HMR_0888 | GDP-L-fucose + paragloboside => GDP + III3Fuc-nLc4Cer | cytosol | 2.4.1.152, 2.4.1.65, 2.4.1.- | FUT5 or FUT6 or FUT3 or FUT9 or FUT4 | - Closed in the default model.
HMR_0893 | GDP-L-fucose + nLc8Cer => G00084 + GDP | cytosol | 2.4.1.152, 2.4.1.65, 2.4.1.- | FUT5 or FUT6 or FUT3 or FUT9 or FUT4 | -
HMR_0894 | G00084 + GDP-L-fucose => G00085 + GDP | cytosol | 2.4.1.152, 2.4.1.65, 2.4.1.- | FUT5 or FUT6 or FUT3 or FUT9 or FUT4 | -
HMR_0895 | G00085 + GDP-L-fucose => G00086 + GDP | cytosol | 2.4.1.152, 2.4.1.65, 2.4.1.- | FUT5 or FUT6 or FUT3 or FUT9 or FUT4 | -
HMR_0896 | GDP-L-fucose + nLc6Cer => GDP + V3Fuc-nLc6Cer | cytosol | 2.4.1.152, 2.4.1.65, 2.4.1.- | FUT5 or FUT6 or FUT3 or FUT9 or FUT4 | - Closed in the default model.
HMR_0897 | GDP-L-fucose + V3Fuc-nLc6Cer => GDP + V3Fuc,III3Fuc-nLc6Cer | cytosol | 2.4.1.152, 2.4.1.65, 2.4.1.- | FUT5 or FUT6 or FUT3 or FUT9 or FUT4 | - Closed in the default model.
HMR_0898 | GDP-L-fucose + nLc6Cer => GDP + VI2Fuc-nLc6 | cytosol | 2.4.1.69 | FUT1 or FUT2 | -
HMR_0899 | GDP-L-fucose + VI2Fuc-nLc6 => G00081 + GDP | cytosol | 2.4.1.152, 2.4.1.65, 2.4.1.- | FUT5 or FUT6 or FUT3 or FUT9 or FUT4 | -
HMR_0900 | G00081 + GDP-L-fucose => G00082 + GDP | cytosol | 2.4.1.152, 2.4.1.65, 2.4.1.- | FUT5 or FUT6 or FUT3 or FUT9 or FUT4 | -
HMR_0901 | UDP-galactose + VI2Fuc-nLc6 => G00083 + UDP | cytosol | 2.4.1.37 | ABO or ENSG00000256062 | - Closed in the default model.
HMR_0902 | UDP-N-acetyl-D-galactosamine + VI2Fuc-nLc6 => G00072 + UDP | cytosol | 2.4.1.40 | ABO or ENSG00000256062 | - Closed in the default model.
HMR_0903 | G00072 + UDP-galactose => G00073 + UDP | cytosol | 2.4.1.- | - | -
HMR_0904 | G00073 + GDP-L-fucose => G00074 + GDP | cytosol | 2.4.1.69 | FUT1 or FUT2 | - Closed in the default model.
HMR_0905 | G00074 + UDP-N-acetyl-D-galactosamine => type IIIAb + UDP | cytosol | 2.4.1.40 | ABO or ENSG00000256062 | - Closed in the default model.
Galactoside 2-Alpha-L-Fucosyltransferase | GDP-L-fucose + iso-nLc8Cer => GDP + monofucosyllactoisooctaosylceramide | cytosol | 2.4.1.69 | FUT1 or FUT2 | - Closed in the default model.
Galactoside 2-Alpha-L-Fucosyltransferase | GDP-L-fucose + monofucosyllactoisooctaosylceramide => G00079 + GDP | cytosol | 2.4.1.69 | FUT1 or FUT2 | - Closed in the default model.
4-Galactosyl-N-Acetylglucosaminide 3-Alpha-L-Fucosyltransferase | GDP-L-fucose + nLc6Cer => GDP + III3Fuc-nLc6Cer | cytosol | 2.4.1.152, 2.4.1.65, 2.4.1.- | FUT5 or FUT6 or FUT3 or FUT9 or FUT4 | -
HMR_0865 | lc4Cer + UDP-galactose => G00038 + UDP | cytosol | 2.4.1.87 | - | -
HMR 0875 | lc3Cer + UDP-galactose => paragloboside + UDP | cytosol | 2.4.1.- | B4GALT1 or B4GALT2 or B4GALT4 or B4GALT3 | -
Neolactotetraosylceramide Alpha-2, 3-Sialyltransferase | CMP-N-acetylneuraminate + paragloboside => CMP + sialyl-3-paragloboside | cytosol | 2.4.99.10 | ST3GAL6 | -
Alpha-N-Acetylneuraminate Alpha-2, 8-Sialyltransferase | CMP-N-acetylneuraminate + sialyl-3-paragloboside => 3,8-LD1 + CMP | cytosol | 2.4.99.8 | ST8SIA1 | - Closed in the default model.
HMR_0879 | paragloboside + UDP-galactose => nLc5Cer(G00051) + UDP | cytosol | 2.4.1.87 | - | -
N-Acetyllactosaminide Beta-1, 3-N-Acetylglucosaminyltransferase | paragloboside + UDP-N-acetylglucosamine => nLc5Cer + UDP | cytosol | 2.4.1.149, 2.4.1.- | B3GNT2 or B4GAT1 or B3GNT4 or B3GNT3 | -
HMR 0890 | nLc5Cer + UDP-galactose => nLc6Cer + UDP | cytosol | 2.4.1.- | B4GALT1 or B4GALT2 or B4GALT4 or B4GALT3 | -
HMR_0891 | nLc6Cer + UDP-N-acetylglucosamine => nLc7Cer + UDP | cytosol | 2.4.1.149, 2.4.1.- | B3GNT2 or B4GAT1 or B3GNT4 or B3GNT3 | -
HMR_0892 | nLc7Cer + UDP-galactose => nLc8Cer + UDP | cytosol | 2.4.1.- | - | -
HMR 0906 | nLc6Cer + UDP-N-acetylglucosamine => G00077 + UDP | cytosol | 2.4.1.150 | GCNT2 | -
HMR 0907 | G00077 + UDP-galactose => iso-nLc8Cer + UDP | cytosol | 2.4.1.- | - | -
HMR 0910 | CMP-N-acetylneuraminate + nLc6Cer => CMP + VI3NeuAc-nLc6Cer | cytosol | 2.4.99.10 | ST3GAL6 | -
UDP-Alpha-D-Galactose:Sphingosine 1-Beta-Galactosyltransferase | sphingosine + UDP-galactose <=> psychosine + UDP | cytosol | 2.4.1.23 | - | -

Genes: B3GNT5, B3GALT2, B3GALT1, B3GALT5, ST3GAL4, ST3GAL3, FUT5, FUT6, FUT3, FUT1, FUT2, ABO, ENSG00000256062, B4GALT1, B4GALT2, B4GALT4, B4GALT3, ST3GAL6, ST8SIA1, FUT9, FUT7, FUT4, B3GNT2, B4GAT1, B3GNT4, B3GNT3, GCNT2